One subsystem of AGORA2 Salmonella enterica subsp enterica serovar Heidelberg str SL476, a genome-scale metabolic model of Salmonella enterica subsp enterica serovar Heidelberg str SL476, version 2.01: 20 reactions and 32 genes.

- D-Erythrose 4-phosphate + H2O + Phosphoenolpyruvate -> 2-Dehydro-3-deoxy-D-arabino-heptonate 7-phosphate + phosphate in the cytosol. 3-deoxy-D-arabino-heptulosonate 7-phosphate synthetase (EC 4.1.2.15), encoded by unknown gene and (SEHA_RS07615 or SEHA_RS04750 or SEHA_RS14290) and unknown gene.
- 2-Dehydro-3-deoxy-D-arabino-heptonate 7-phosphate -> 3-Dehydroquinate + phosphate in the cytosol. 3-dehydroquinate synthase (EC 4.2.3.4), encoded by SEHA_RS18450 or WP_000439824.1.
- 3-Dehydroquinate -> 3-Dehydroshikimate + H2O in the cytosol. 3-dehydroquinate dehydratase, irreversible (EC 4.2.1.10), encoded by SEHA_RS07670.
- 3-Dehydroshikimate + H+ + NADPH <-> NADP+ + Shikimate in the cytosol. shikimate dehydrogenase (EC 1.1.1.25), encoded by SEHA_RS18030 or SEHA_RS07675 or WP_000166716.1 or SEHA_RS20315 or WP_000451199.1 or WP_000383488.1.
- NAD+ + Shikimate <-> 3-Dehydroshikimate + H+ + NADH in the cytosol. shikimate:NAD+ 3-oxidoreductase, encoded by WP_000383488.1.
- ATP + Shikimate -> ADP + H+ + Shikimate 5-phosphate in the cytosol. shikimate kinase (EC 2.7.1.71), encoded by 454169.8.3598_1.peg or 454169.8.3599_1.peg or 454169.8.516_3.peg.
- Phosphoenolpyruvate + Shikimate 5-phosphate <-> 5-O-(1-Carboxyvinyl)-3-phosphoshikimate + phosphate in the cytosol. 3-phosphoshikimate 1-carboxyvinyltransferase (EC 2.5.1.19), encoded by 454169.8.1065.peg.
- 5-O-(1-Carboxyvinyl)-3-phosphoshikimate -> chorismate + phosphate in the cytosol. chorismate synthase (EC 4.2.3.5), encoded by 454169.8.2538_9.peg.
- chorismate -> Prephenate in the cytosol. chorismate mutase (EC 5.4.99.5), encoded by 454169.8.2772_10_13.peg or 454169.8.2774_10_23.peg.
- L-Arogenate + 2-Oxoglutarate <-> L-glutamate + Prephenate in the cytosol. L-arogenate aminotransferase, encoded by WP_000581216.1 or SEHA_RS17145.
- 2-Oxoglutarate + L-phenylalanine <-> L-glutamate + keto-phenylpyruvate in the cytosol. Phenylalanine Transaminase (EC 2.6.1.1, 2.6.1.42, 2.6.1.5, 2.6.1.57, 2.6.1.58, 2.6.1.9), encoded by 454169.8.1085_21.peg or 454169.8.1689_21.peg or 454169.8.2217_20.peg or 454169.8.2869_21.peg or 454169.8.4339_16.peg.
- L-Arogenate + Oxaloacetate <-> L-aspartate + Prephenate in the cytosol. L-arogenate:2-oxoglutarate aminotransferase (EC 2.6.1.57), encoded by 454169.8.1085_21.peg or 454169.8.1689_21.peg or 454169.8.2217_20.peg or 454169.8.2869_21.peg or 454169.8.4339_16.peg.
- H+ + Prephenate -> CO2 + H2O + keto-phenylpyruvate in the cytosol. prephenate dehydratase (EC 4.2.1.51), encoded by 454169.8.2772_10_13.peg.
- NADP+ + Quinate <-> 3-Dehydroquinate + H+ + NADPH in the cytosol. L-quinate:NADP+ 3-oxidoreductase, encoded by WP_000383488.1.
- NAD+ + Quinate <-> 3-Dehydroquinate + H+ + NADH in the cytosol. Quinate:NAD+ 5-oxidoreductase, encoded by WP_000383488.1.
- H2O + 2-Hydroxy-6-oxonona-2,4-diene-1,9-dioate -> H+ + 2-Oxopent-4-enoate + Succinate in the cytosol. 2-hydroxy-6-ketonona-2,4-dienedioic acid hydrolase (EC 3.7.1.-), encoded by SEHA_RS11290.
- H2O + 2-hydroxy-6-ketononatrienedioate -> Fumarate + H+ + 2-Oxopent-4-enoate in the cytosol. 2-hydroxy-6-ketononotrienedioate hydrolase (EC 3.7.1.14), encoded by SEHA_RS11290.
- H+ + L-phenylalanine -> CO2 + 2-phenylethanamine in the cytosol. L-Phenylalanine Carboxy-Lyase (EC 4.1.1.28, 4.1.1.53), encoded by SEHA_RS21540 or WP_001005548.1.
- H2O + O2 + 2-phenylethanamine -> Hydrogen peroxide + Ammonium + phenylacetaldehyde in the cytosol. Phenethylamine Oxidase (EC 1.4.3.21, 1.4.3.4, 1.4.3.6), encoded by WP_001094307.1.
- L-phenylalanine <-> trans-Cinnamate + Ammonium in the cytosol. L-Phenylalanine ammonia-lyase, encoded by SEHA_RS04905 or WP_001095241.1.

Subsystem: Phenylalanine metabolism